One subsystem of Path2Models BMID000000142346, a genome-scale metabolic model of Alteromonas macleodii ATCC 27126: 9 reactions and 9 genes.
The model assigns no subsystems; reactions are grouped by the KEGG pathway of their KEGG reaction, so a group may be only a fragment of its pathway. Arrows are two-way because the pipeline did not curate directions.

1. Succinate-semialdehyde:NADP+ oxidoreductase, EC 1.2.1.16, 1.2.1.79
   2 H(+) + succinate(2-) + NADPH ⇌ 4-oxobutanoate + H2O + NADP(+)  (intracellular)
   Genes: MASE_18990
   KEGG R00714

2. Succinate-semialdehyde:NAD+ oxidoreductase, EC 1.2.1.16, 1.2.1.24
   2 H(+) + NADH(2-) + succinate(2-) ⇌ 4-oxobutanoate + H2O + NAD(+)  (intracellular)
   Genes: MASE_18990
   KEGG R00713

3. 3,4-dihydroxyphenylethyleneglycol:NAD+ oxidoreductase, EC 1.1.1.1
   3,4-dihydroxyphenylethyleneglycol + NAD(+) ⇌ H(+) + NADH(2-) + 3,4-dihydroxymandelaldehyde  (intracellular)
   Genes: MASE_14560
   KEGG R04880

4. Homogentisate:oxygen 1,2-oxidoreductase (decyclizing), EC 1.13.11.5
   H(+) + 4-maleylacetoacetate ⇌ homogentisate + dioxygen  (intracellular)
   Genes: MASE_07050
   KEGG R02519

5. 4-Hydroxyphenylpyruvate:oxygen oxidoreductase (hydroxylating,decarboxylating), EC 1.13.11.27
   CO(2) + homogentisate ⇌ 3-(4-hydroxyphenyl)pyruvate + dioxygen  (intracellular)
   Genes: MASE_07045
   KEGG R02521

6. L-tyrosine:2-oxoglutarate aminotransferase, EC 2.6.1.1, 2.6.1.5, 2.6.1.57, 2.6.1.9
   2-oxoglutarate + L-tyrosine zwitterion ⇌ 3-(4-hydroxyphenyl)pyruvate + L-glutamate  (intracellular)
   Genes: MASE_09320 or MASE_10860 or MASE_12105 or MASE_15735
   KEGG R00734

7. L-Tyrosine:oxygen oxidoreductase (deaminating), EC 1.4.3.2
   H(+) + H2O + dioxygen + L-tyrosine zwitterion ⇌ H(+) + NH4(+) + 3-(4-hydroxyphenyl)pyruvate + hydrogen peroxide  (intracellular)
   Genes: MASE_09320 or MASE_10860 or MASE_12105 or MASE_15735
   KEGG R00729

8. L-tyrosine:pyruvate aminotransferase, EC 2.6.1.58
   pyruvate + L-tyrosine zwitterion ⇌ 3-(4-hydroxyphenyl)pyruvate + L-alanine zwitterion  (intracellular)
   Genes: MASE_09320 or MASE_10860 or MASE_12105 or MASE_15735
   KEGG R09254

9. 4-fumarylacetoacetate fumarylhydrolase, EC 3.7.1.2
   H2O + 4-fumarylacetoacetate(2-) ⇌ H(+) + acetoacetate + fumarate(2-)  (intracellular)
   Genes: MASE_05145
   KEGG R01364

Genes: MASE_07045, MASE_18990, MASE_14560, MASE_07050, MASE_09320, MASE_10860, MASE_12105, MASE_15735, MASE_05145

Subsystem: Tyrosine metabolism